One subsystem of SRR22360819_bin.26 (ParkinsonLab/Chicken_microbiome), a genome-scale metabolic model of an organism or community that the file does not name: 9 reactions and 3 genes.

- Glucose-1-phosphate ⇌ D-glucose-6-phosphate in the cytosol. alpha-D-Glucose 1-phosphate 1,6-phosphomutase (EC 5.4.2.2, 2.7.5.1), encoded by k141_60154_6462_4954.
- Ribose 1-phosphate ⇌ ribose-5-phosphate in the cytosol. D-Ribose 1,5-phosphomutase (EC 5.4.2.7, 2.7.5.6), encoded by k141_158960_7090_8205 or k141_60154_6462_4954.
- alpha-D-Hexose 1-phosphate ⇌ alpha-D-Hexose 6-phosphate in the cytosol. alpha-D-Hexose 1-phosphate 1,6-phosphomutase (EC 5.4.2.2, 2.7.5.1), encoded by k141_60154_6462_4954.
- Maltose + Amylotriose ⇌ D-Glucose + Maltotetraose in the cytosol. Amylomaltase (maltotriose) (EC 2.4.1.25, 2.4.1.3), encoded by k141_155486_1355_2848.
- Maltose + Maltotetraose ⇌ D-Glucose + Maltopentaose in the cytosol. Amylomaltase (maltotetraose) (EC 2.4.1.25, 2.4.1.3), encoded by k141_155486_1355_2848.
- Maltose + Maltopentaose ⇌ D-Glucose + Maltohexaose in the cytosol. Amylomaltase (maltopentaose) (EC 2.4.1.25, 2.4.1.3), encoded by k141_155486_1355_2848.
- Maltose + Maltohexaose ⇌ D-Glucose + Maltoheptaose in the cytosol. Amylomaltase (maltohexaose) (EC 2.4.1.25, 2.4.1.3), encoded by k141_155486_1355_2848.
- Glucose-1-phosphate ⇌ beta-D-Glucose 6-phosphate in the cytosol. alpha-D-glucose 1,6-phosphomutase (EC 5.4.2.2, 2.7.5.1), encoded by k141_60154_6462_4954.
- Ribose 1-phosphate ⇌ alpha-D-Ribose 5-phosphate in the cytosol. D-Ribose 1,5-phosphomutase (EC 5.4.2.7, 2.7.5.6), encoded by k141_158960_7090_8205 or k141_60154_6462_4954.

Genes: k141_60154_6462_4954, k141_158960_7090_8205, k141_155486_1355_2848

Subsystem: glycogen degradation II